One subsystem of GCA_006742065.1 (dienerlab/2026_strain_course), a genome-scale metabolic model of an organism or community that the file does not name: 10 reactions and 9 genes.

1. alpha-D-Glucose 1-phosphate 1,6-phosphomutase, EC 5.4.2.2
   Glucose-1-phosphate ⇌ D-glucose-6-phosphate  (cytosol)
   Genes: AP019716_1_2624

2. D-Ribose 1,5-phosphomutase, EC 5.4.2.7
   Ribose 1-phosphate ⇌ ribose-5-phosphate  (cytosol)
   Genes: AP019716_1_2624 or AP019716_1_904 or AP019716_1_911

3. Maltose alpha-D-glucosylmutase, EC 5.4.99.16
   Maltose ⇌ TRHL  (cytosol)
   Genes: AP019716_1_1592 or AP019716_1_251 or AP019716_1_849 or AP019717_1_579

4. Maltose alpha-D-glucosylmutase, EC 5.4.99.16
   alpha-Maltose ⇌ TRHL  (cytosol)
   Genes: AP019716_1_1592 or AP019716_1_251 or AP019716_1_849 or AP019717_1_579

5. Maltose alpha-D-glucosylmutase, EC 5.4.99.16
   beta-Maltose ⇌ TRHL  (cytosol)
   Genes: AP019716_1_1592 or AP019716_1_251 or AP019716_1_849 or AP019717_1_579

6. alpha-D-Hexose 1-phosphate 1,6-phosphomutase, EC 5.4.2.2
   alpha-D-Hexose 1-phosphate ⇌ alpha-D-Hexose 6-phosphate  (cytosol)
   Genes: AP019716_1_2624

7. 1,4-alpha-glucan branching enzyme (glycogen -> bglycogen), EC 2.4.1.18
   branching glycogen → Glycogen  (cytosol)
   Genes: AP019716_1_1218 or AP019716_1_3367

8. 1,4-alpha-glucan branching enzyme, EC 2.4.1.18
   Amylose ⇌ Glycogen  (cytosol)
   Genes: AP019716_1_1218 or AP019716_1_3367

9. alpha-D-glucose 1,6-phosphomutase, EC 5.4.2.2
   Glucose-1-phosphate ⇌ beta-D-Glucose 6-phosphate  (cytosol)
   Genes: AP019716_1_2624

10. D-Ribose 1,5-phosphomutase, EC 5.4.2.7
   Ribose 1-phosphate ⇌ alpha-D-Ribose 5-phosphate  (cytosol)
   Genes: AP019716_1_2624 or AP019716_1_904 or AP019716_1_911

Subsystem: glycogen biosynthesis III (from alpha-maltose 1-phosphate)